Model Exported from COBRA Toolbox (hongzhonglu/yeast_GEM_multi_omics_analysis): Transport [c, mm]
Organism: Saccharomyces cerevisiae S288C
14 reactions.

reaction | equation | compartment | EC | gene rule | PMID
H2O transport, cytoplasm-mitochondrial membrane | H2O (s_0803) <=> H2O (s_3226) | cytoplasm | - | - | -
carbon dioxide transport, cytoplasm-mitochondrial membrane | CO2 (s_0456) <=> CO2 (s_3129) | cytoplasm | - | - | -
palmitoleoyl-CoA transport, cytoplasm-mitochondrial membrane | palmitoleoyl-CoA(4-) (s_2877) <=> palmitoleoyl-CoA(4-) (s_3320) | cytoplasm | - | - | -
oleoyl-CoA transport, cytoplasm-mitochondrial membrane | oleoyl-CoA (s_1262) <=> oleoyl-CoA (s_3322) | cytoplasm | - | - | -
diglyceride (1-16:0, 2-16:1) transport, mitochondrial membrane-cytoplasm | diglyceride (1-16:0, 2-16:1) (s_3521) <=> diglyceride (1-16:0, 2-16:1) (s_3497) | cytoplasm | - | - | -
diglyceride (1-16:1, 2-16:1) transport, mitochondrial membrane-cytoplasm | diglyceride (1-16:1, 2-16:1) (s_3522) <=> diglyceride (1-16:1, 2-16:1) (s_3500) | cytoplasm | - | - | -
diglyceride (1-18:0, 2-16:1) transport, mitochondrial membrane-cytoplasm | diglyceride (1-18:0, 2-16:1) (s_3523) <=> diglyceride (1-18:0, 2-16:1) (s_3502) | cytoplasm | - | - | -
diglyceride (1-18:1, 2-16:1) transport, mitochondrial membrane-cytoplasm | diglyceride (1-18:1, 2-16:1) (s_3524) <=> diglyceride (1-18:1, 2-16:1) (s_3504) | cytoplasm | - | - | -
diglyceride (1-16:0, 2-18:1) transport, mitochondrial membrane-cytoplasm | diglyceride (1-16:0, 2-18:1) (s_3525) <=> diglyceride (1-16:0, 2-18:1) (s_3506) | cytoplasm | - | - | -
diglyceride (1-16:1, 2-18:1) transport, mitochondrial membrane-cytoplasm | diglyceride (1-16:1, 2-18:1) (s_3526) <=> diglyceride (1-16:1, 2-18:1) (s_3508) | cytoplasm | - | - | -
palmitate transport, mitochondrial membrane-cytoplasm | palmitate (s_3271) <=> palmitate (s_1286) | cytoplasm | - | - | -
stearate transport, mitochondrial membrane-cytoplasm | stearate (s_3277) <=> stearate (s_1449) | cytoplasm | - | - | -
phosphatidylglycerol transport | phosphatidylglycerol backbone (s_3736) => phosphatidylglycerol backbone (s_3737) | cytoplasm | - | - | -
cardiolipin transport | cardiolipin backbone (s_3738) => cardiolipin backbone (s_3739) | cytoplasm | - | - | -